Transport, solvent extrusion in an organism or community that the file does not name
Subsystem of 21025 (SBRG/Pseudomonas_putida_GEMs), a genome-scale metabolic model of an organism or community that the file does not name. It holds 16 reactions and 11 genes.
The model file names no subsystems; reactions are grouped by the subsystem or pathway that their identifiers have in BiGG, VMH, KEGG or MetaCyc, so a group may be only a fragment of its pathway.

1. Ampicilin transport out via proton antiport TtgABC system cytoplasmexternal (APCt5)
   Ampicillin [cytosol] + H+ [compartment p] → Ampicillin [extracellular space] + H+ [cytosol]
   Genes: (PP_1386 and PP_1385 and PP_1384) or (PP_0958 and PP_0959 and PP_0960)

2. Ampicilin transport out via proton antiport TtgABC system periplasmexternal (APCt6)
   Ampicillin [compartment p] + H+ [compartment p] → Ampicillin [extracellular space] + H+ [cytosol]
   Genes: (PP_1386 and PP_1385 and PP_1384) or (PP_0958 and PP_0959 and PP_0960)

3. Chloramphenicol extrusion (CMt2ex)
   Chloramphenicol [cytosol] + H+ [compartment p] → Chloramphenicol [extracellular space] + H+ [cytosol]
   Genes: (PP_1386 and PP_1385 and PP_1384) or (PP_0958 and PP_0959 and PP_0960)

4. Formaldehyde extrusion pump (FALDep)
   Formaldehyde [cytosol] + H+ [compartment p] → Formaldehyde [extracellular space] + H+ [cytosol]
   Genes: PP_3425 and PP_3426 and PP_3427

5. indole 3 acetic acid export periplasm (IND3ACtpp)
   H+ [compartment p] + Indole 3 acetate [cytosol] → H+ [cytosol] + Indole 3 acetate [compartment p]
   Genes: PP_3561 or PP_0926

6. Indole transport out via proton antiport cytosolexternal (INDOLEt5)
   H+ [compartment p] + Indole [cytosol] → H+ [cytosol] + Indole [extracellular space]
   Genes: (PP_1386 and PP_1385 and PP_1384) or (PP_0958 and PP_0959 and PP_0960)

7. Indole transport out via proton antiport periplasmexternal (INDOLEt6)
   H+ [compartment p] + Indole [compartment p] → H+ [cytosol] + Indole [extracellular space]
   Genes: (PP_1386 and PP_1385 and PP_1384) or (PP_0958 and PP_0959 and PP_0960)

8. m xylene transport out via proton antiport cytosolexternal (MXYLt5)
   H+ [compartment p] + M-Xylene [cytosol] → H+ [cytosol] + M-Xylene [extracellular space]
   Genes: (PP_1386 and PP_1385 and PP_1384) or (PP_0958 and PP_0959 and PP_0960)

9. m xylene transport out via proton antiport periplasmexternal (MXYLt6)
   H+ [compartment p] + M-Xylene [compartment p] → H+ [cytosol] + M-Xylene [extracellular space]
   Genes: (PP_1386 and PP_1385 and PP_1384) or (PP_0958 and PP_0959 and PP_0960)

10. o xylene transport out via proton antiport cytosolexternal (OXYLt5)
   H+ [compartment p] + O methyltoluene [cytosol] → H+ [cytosol] + O methyltoluene [extracellular space]
   Genes: (PP_1386 and PP_1385 and PP_1384) or (PP_0958 and PP_0959 and PP_0960)

11. o xylene transport out via proton antiport periplasmexternal (OXYLt6)
   H+ [compartment p] + O methyltoluene [compartment p] → H+ [cytosol] + O methyltoluene [extracellular space]
   Genes: (PP_1386 and PP_1385 and PP_1384) or (PP_0958 and PP_0959 and PP_0960)

12. p xylene transport out via proton antiport cytosolexternal (PXYLt5)
   H+ [compartment p] + P-methyltoluene [cytosol] → H+ [cytosol] + P-methyltoluene [extracellular space]
   Genes: (PP_1386 and PP_1385 and PP_1384) or (PP_0958 and PP_0959 and PP_0960)

13. p xylene transport out via proton antiport periplasmexternal (PXYLt6)
   H+ [compartment p] + P-methyltoluene [compartment p] → H+ [cytosol] + P-methyltoluene [extracellular space]
   Genes: (PP_1386 and PP_1385 and PP_1384) or (PP_0958 and PP_0959 and PP_0960)

14. Toluene transport out via proton antiport cytosolexternal (TOLt5)
   H+ [compartment p] + Toluene [cytosol] → H+ [cytosol] + Toluene [extracellular space]
   Genes: (PP_1386 and PP_1385 and PP_1384) or (PP_0958 and PP_0959 and PP_0960)

15. Toluene transport out via proton antiport periplasmexternal (TOLt6)
   H+ [compartment p] + Toluene [compartment p] → H+ [cytosol] + Toluene [extracellular space]
   Genes: (PP_1386 and PP_1385 and PP_1384) or (PP_0958 and PP_0959 and PP_0960)

16. Tetracycline transport via TtgABC system (TTRCYCt5)
   H+ [compartment p] + Tetracycline [cytosol] → H+ [cytosol] + Tetracycline [extracellular space]
   Genes: (PP_1386 and PP_1385 and PP_1384) or (PP_0958 and PP_0959 and PP_0960)